Cofactor and Prosthetic Group Biosynthesis in an organism or community that the file does not name
Subsystem of iJL197 (jclachance/iJL208), a genome-scale metabolic model of an organism or community that the file does not name. It holds 19 reactions and 17 genes.

1. acyl-carrier protein synthase, EC 2.7.8.7
   apoprotein + CoA → acyl carrier protein + H+ + Adenosine 3',5'-bisphosphate  (cytosol)
   Genes: acpS [Mfl384]

2. dihydrofolate synthase, EC 6.3.2.12, 6.3.2.17
   ATP + Dihydropteroate + L-Glutamate → ADP + 7,8-Dihydrofolate + H+ + Phosphate  (cytosol)
   Genes: Mfl060 Closed in the default model.

3. dihydrofolate reductase, EC 1.5.1.3
   7,8-Dihydrofolate + H+ + NADPH ⇌ NADP+ + 5,6,7,8-Tetrahydrofolate  (cytosol)
   Genes: Mfl383

4. Glutamyl-tRNA synthetase, EC 6.1.1, 6.1.1.17, 6.1.1.24
   ATP + L-Glutamate + tRNA (Glu) → AMP + L-Glutamyl-tRNA(Glu) + Diphosphate  (cytosol)
   Genes: gltX [Mfl651]

5. Lipoate-ATP adenylate transferase, EC 2.7.7.63, 6.3.1.20
   ATP + Lipoate → lipoyl-AMP + Diphosphate  (cytosol)
   Genes: lplA [Mfl038] and lplA [Mfl038]

6. Lipoyl-adenylate protein ligase
   lipoyl-AMP → AMP + lipoate (protein bound)  (cytosol)
   Genes: lplA [Mfl038]

7. methionine adenosyltransferase, EC 2.5.1.6
   ATP + H2O + L-Methionine → S-Adenosyl-L-methionine + Phosphate + Diphosphate  (cytosol)
   Genes: Mfl240

8. NAD kinase, EC 2.7.1.23
   ATP + NAD+ → ADP + H+ + NADP+  (cytosol)
   Genes: ppnK [Mfl193]

9. nicotinamidase, EC 3.5.1.19
   H2O + Nicotinamide → Nicotinate + Ammonium  (cytosol)
   Genes: Mfl340

10. Nicotinate phosphoribosyltransferase, EC 2.4.2.11
   H+ + Nicotinate + 5-Phospho-alpha-D-ribose 1-diphosphate → Nicotinate D-ribonucleotide + Diphosphate  (cytosol)
   Genes: pncB [Mfl588]

11. nicotinate-nucleotide adenylyltransferase, EC 2.7.7.1, 2.7.7.18
   ATP + H+ + Nicotinate D-ribonucleotide ⇌ Deamino-NAD+ + Diphosphate  (cytosol)
   Genes: nadD [Mfl373]

12. NAD synthase (nh3), EC 6.3.1.5, 6.3.5.1
   ATP + Deamino-NAD+ + Ammonium → AMP + H+ + NAD+ + Diphosphate  (cytosol)
   Genes: outB [Mfl521]

13. guanosine-3',5'-bis(diphosphate) 3'-diphosphatase, EC 3.1.7.2
   H2O + Guanosine 3',5'-bis(diphosphate) → GDP + Diphosphate  (cytosol)
   Genes: Mfl278 Closed in the default model.

14. Pantetheine-phosphate adenylyltransferase, EC 2.7.7.3
   ATP + H+ + Pantetheine 4'-phosphate ⇌ Dephospho-CoA + Diphosphate  (cytosol)

15. dephospho-CoA kinase, EC 2.7.1.24
   ATP + Dephospho-CoA → ADP + CoA + H+  (cytosol)
   Genes: Mfl281

16. riboflavin kinase, EC 2.7.1.26
   ATP + Riboflavin → ADP + FMN + H+  (cytosol)
   Genes: Mfl283 and yaaC [Mfl334]

17. FMN adenylyltransferase, EC 2.7.7.2
   ATP + FMN + H+ → FAD + Diphosphate  (cytosol)
   Genes: Mfl283 and yaaC [Mfl334]

18. thiamine diphosphokinase, EC 2.7.6.2
   ATP + Thiamin → AMP + H+ + Thiamine diphosphate  (cytosol)
   Genes: Mfl224

19. UDP-N-acetylglucosamine diphosphorylase, EC 2.7.7.23
   H+ + UTP → Diphosphate + UDP-N-acetyl-D-glucosamine  (cytosol)
   Genes: hit1 [Mfl245]